Scerevisiae_iND750 (cnapy-org/metabolic-pathway-maps): Purine metabolism
Organism: an organism or community that the file does not name
3 reactions.
The model file names no subsystems; reactions are grouped by the subsystem or pathway that their identifiers have in BiGG, VMH, KEGG or MetaCyc, so a group may be only a fragment of its pathway.

- Guanosine + H2O -> Guanine + D-Ribose in the cytosol. gnnuc (EC 3.2.2.1, 3.2.2.8), no gene assigned.
- ATP + IDP <-> ADP + ITP in the cytosol. nucleoside-diphosphate kinase (ATP:IDP) (EC 2.7.4.6), no gene assigned.
- AMP + ATP <-> 2 ADP in the mitochondria. adenylate kinase, mitochondrial (EC 2.7.4.3), no gene assigned.